AGORA2 Salmonella enterica subsp enterica serovar Agona str 53 F 08: Drug metabolism
Organism: Salmonella enterica subsp enterica serovar Agona str 53 F 08
11 reactions and 2 genes.

- 5-Aminosalicylic Acid (Mesalamine) + Acetyl-CoA → N-Acetyl-5-Aminosalicylic Acid + Coenzyme A in the cytosol. 5-aminosalicylic acid acetylation, encoded by 1265676.3.2466_48.peg.
- Chloramphenicol [periplasm] + proton [cytosol] + Nicotinamide adenine dinucleotide phosphate - reduced [cytosol] ⇌ Water [cytosol] + Nicotinamide adenine dinucleotide phosphate [cytosol] + Nitrosochloramphenicol [periplasm]. Chloramphenicol Microbiota nitroreduction, periplasmatic, no gene assigned.
- 4 proton [cytosol] + 0.5 O2 [cytosol] + Ubiquinol-8 [cytosol] → Water [cytosol] + 4 proton [periplasm] + Ubiquinone-8 [cytosol]. Cytochrome Cbb3 oxidase (Ubiquinol), periplasmatic, no gene assigned.
- Clonazepam [periplasm] + 3 proton [cytosol] + 3 Nicotinamide adenine dinucleotide phosphate - reduced [cytosol] ⇌ 7-Aminoclonazepam [periplasm] + 2 Water [cytosol] + 3 Nicotinamide adenine dinucleotide phosphate [cytosol]. Clonazepam Microbiota nitroreduction, periplasmatic, no gene assigned.
- 5-Fluorocytosine + Water + proton → 5-Fluorouracil + Ammonium in the cytosol. Cytosine Deaminase (5-Fluorocytosine), encoded by 1265676.3.3760.peg.
- ATP [cytosol] + Water [cytosol] + potassium [periplasm] → ADP [cytosol] + proton [periplasm] + potassium [cytosol] + hydrogenphosphate [cytosol]. H+/K+ Gastric/Non-Gastric P-ATPase And ABC ATPase, periplasmatic (EC 3.6.3.10, 3.6.3.12), no gene assigned.
- Acetyl-CoA + Isoniazid ⇌ N-Acetylisoniazid + Coenzyme A in the cytosol. 5-aminosalicylic acid acetylation, encoded by 1265676.3.2466_48.peg.
- 3 proton [periplasm] + 3 Nicotinamide adenine dinucleotide phosphate - reduced [cytosol] + Nitrazepam, Benzalin, Neozepam [periplasm] ⇌ 7-Amino Nitrozepam [periplasm] + 2 Water [periplasm] + 3 Nicotinamide adenine dinucleotide phosphate [cytosol]. Nitrazepam Microbiota nitroreduction, periplasmatic, no gene assigned.
- 2-Demethylmenaquinol 8 [cytosol] + selenate [periplasm] → 2-Demethylmenaquinone 8 [cytosol] + Water [periplasm] + selenite [periplasm]. Selenate reductase (2-demethylmenaquinone), periplasmatic, no gene assigned.
- Menaquinol 8 [cytosol] + selenate [periplasm] → Water [periplasm] + Menaquinone 8 [cytosol] + selenite [periplasm]. Selenate reductase (Menaquinol), periplasmatic, no gene assigned.
- 2 proton [periplasm] + Nicotinamide adenine dinucleotide - reduced [cytosol] + Nicotinamide adenine dinucleotide phosphate [cytosol] → 2 proton [cytosol] + Nicotinamide adenine dinucleotide [cytosol] + Nicotinamide adenine dinucleotide phosphate - reduced [cytosol]. NAD(P) transhydrogenase, periplasmatic (EC 1.6.1.1), no gene assigned.